Pathway: Biosynthesis of secondary metabolites - Blastomonas sp. RAC04 (part 1 of 3)
KEGG pathway blas01110
Organism: Blastomonas sp. RAC04 (Prokaryotes > Bacteria > Alphaproteobacteria > Blastomonas)
Genes are placed on KEGG's reference pathway by orthology. The organism may not use every step.
Class: Pathway map

Valine/isoleucine biosynthesis, pyruvate => valine / 2-oxobutanoate => isoleucine (module M00019, complete in this genome)
Step 1: Pyruvate <=> (S)-2-Acetolactate. (S)-2-Acetolactate + CO2 <=> 2 Pyruvate (R00226, EC 2.2.1.6). Catalysed by acetolactate synthase I/II/III large subunit: BSY18_1442, ilvB (BSY18_41), BSY18_462, BSY18_769; acetolactate synthase I/III small subunit: ilvN (BSY18_40).
Step 2: (S)-2-Acetolactate <=> 3-Hydroxy-3-methyl-2-oxobutanoic acid (R05071, EC 1.1.1.86). Catalysed by ketol-acid reductoisomerase: ilvC (BSY18_39).
Step 3: 3-Hydroxy-3-methyl-2-oxobutanoic acid <=> (R)-2,3-Dihydroxy-3-methylbutanoate. (R)-2,3-Dihydroxy-3-methylbutanoate + NADP+ <=> 3-Hydroxy-3-methyl-2-oxobutanoic acid + NADPH + H+ (R04440, EC 1.1.1.86). Catalysed by ketol-acid reductoisomerase: ilvC.
* Alternative to steps 2-3: (S)-2-Acetolactate => (R)-2,3-Dihydroxy-3-methylbutanoate. (R)-2,3-Dihydroxy-3-methylbutanoate + NADP+ <=> (S)-2-Acetolactate + NADPH + H+ (R04439, EC 1.1.1.86). Catalysed by ketol-acid reductoisomerase: ilvC.
Step 4: (R)-2,3-Dihydroxy-3-methylbutanoate <=> 3-Methyl-2-oxobutanoic acid. (R)-2,3-Dihydroxy-3-methylbutanoate <=> 3-Methyl-2-oxobutanoic acid + H2O (R04441, EC 4.2.1.9). Catalysed by dihydroxy-acid dehydratase: ilvD (BSY18_975).
Step 5: 3-Methyl-2-oxobutanoic acid <=> L-Valine. L-Valine + 2-Oxoglutarate <=> 3-Methyl-2-oxobutanoic acid + L-Glutamate (R01214, EC 2.6.1.42). Catalysed by branched-chain amino acid aminotransferase: ilvE (BSY18_163).
Step 6: New starting compound: 2-Oxobutanoate <=> (S)-2-Aceto-2-hydroxybutanoate. Pyruvate + 2-Oxobutanoate <=> (S)-2-Aceto-2-hydroxybutanoate + CO2 (R08648, EC 2.2.1.6). Catalysed by acetolactate synthase I/II/III large subunit: BSY18_1442, ilvB, BSY18_462, BSY18_769; acetolactate synthase I/III small subunit: ilvN.
Step 7: (S)-2-Aceto-2-hydroxybutanoate <=> (R)-3-Hydroxy-3-methyl-2-oxopentanoate (R05069, EC 1.1.1.86). Catalysed by ketol-acid reductoisomerase: ilvC.
Step 8: (R)-3-Hydroxy-3-methyl-2-oxopentanoate <=> (R)-2,3-Dihydroxy-3-methylpentanoate. (R)-2,3-Dihydroxy-3-methylpentanoate + NADP+ <=> (R)-3-Hydroxy-3-methyl-2-oxopentanoate + NADPH + H+ (R05068, EC 1.1.1.86). Catalysed by ketol-acid reductoisomerase: ilvC.
Step 9: (R)-2,3-Dihydroxy-3-methylpentanoate <=> (S)-3-Methyl-2-oxopentanoic acid. (R)-2,3-Dihydroxy-3-methylpentanoate <=> (S)-3-Methyl-2-oxopentanoic acid + H2O (R05070, EC 4.2.1.9). Catalysed by dihydroxy-acid dehydratase: ilvD.
Step 10: (S)-3-Methyl-2-oxopentanoic acid <=> L-Isoleucine. L-Isoleucine + 2-Oxoglutarate <=> (S)-3-Methyl-2-oxopentanoic acid + L-Glutamate (R02199, EC 2.6.1.42). Catalysed by branched-chain amino acid aminotransferase: ilvE.

Histidine biosynthesis, PRPP => histidine (module M00026, complete in this genome)
Step 1: 5-Phospho-alpha-D-ribose 1-diphosphate <=> 1-(5-Phospho-D-ribosyl)-ATP. 1-(5-Phospho-D-ribosyl)-ATP + Diphosphate <=> ATP + 5-Phospho-alpha-D-ribose 1-diphosphate (R01071, EC 2.4.2.17). Catalysed by ATP phosphoribosyltransferase: hisG (BSY18_1460); ATP phosphoribosyltransferase regulatory subunit: BSY18_885.
Step 2: 1-(5-Phospho-D-ribosyl)-ATP <=> Phosphoribosyl-AMP. 1-(5-Phospho-D-ribosyl)-ATP + H2O <=> Phosphoribosyl-AMP + Diphosphate (R04035, EC 3.6.1.31). Catalysed by phosphoribosyl-ATP pyrophosphohydrolase: hisE (BSY18_1098).
Step 3: Phosphoribosyl-AMP <=> 5-(5-Phospho-D-ribosylaminoformimino)-1-(5-phosphoribosyl)-imidazole-4-carboxamide. Phosphoribosyl-AMP + H2O <=> 5-(5-Phospho-D-ribosylaminoformimino)-1-(5-phosphoribosyl)-imidazole-4-carboxamide (R04037, EC 3.5.4.19). Catalysed by phosphoribosyl-AMP cyclohydrolase: BSY18_212.
Step 4: 5-(5-Phospho-D-ribosylaminoformimino)-1-(5-phosphoribosyl)-imidazole-4-carboxamide <=> N-(5'-Phospho-D-1'-ribulosylformimino)-5-amino-1-(5''-phospho-D-ribosyl)-4-imidazolecarboxamide (R04640, EC 5.3.1.16). Catalysed by phosphoribosylformimino-5-aminoimidazole carboxamide ribotide isomerase: hisA (BSY18_1101).
Step 5: N-(5'-Phospho-D-1'-ribulosylformimino)-5-amino-1-(5''-phospho-D-ribosyl)-4-imidazolecarboxamide <=> D-erythro-1-(Imidazol-4-yl)glycerol 3-phosphate. N-(5'-Phospho-D-1'-ribulosylformimino)-5-amino-1-(5''-phospho-D-ribosyl)-4-imidazolecarboxamide + L-Glutamine <=> D-erythro-1-(Imidazol-4-yl)glycerol 3-phosphate + 1-(5'-Phosphoribosyl)-5-amino-4-imidazolecarboxamide + L-Glutamate (R04558, EC 4.3.2.10). Catalysed by imidazole glycerol-phosphate synthase subunit HisF: hisF (BSY18_1100); imidazole glycerol-phosphate synthase subunit HisH: hisH (BSY18_1102).
Step 6: D-erythro-1-(Imidazol-4-yl)glycerol 3-phosphate <=> 3-(Imidazol-4-yl)-2-oxopropyl phosphate. D-erythro-1-(Imidazol-4-yl)glycerol 3-phosphate <=> 3-(Imidazol-4-yl)-2-oxopropyl phosphate + H2O (R03457, EC 4.2.1.19). Catalysed by imidazoleglycerol-phosphate dehydratase: BSY18_1103.
Step 7: 3-(Imidazol-4-yl)-2-oxopropyl phosphate <=> L-Histidinol phosphate. L-Histidinol phosphate + 2-Oxoglutarate <=> 3-(Imidazol-4-yl)-2-oxopropyl phosphate + L-Glutamate (R03243, EC 2.6.1.9). Catalysed by histidinol-phosphate aminotransferase: hisC (BSY18_3218).
Step 8: L-Histidinol phosphate <=> L-Histidinol. L-Histidinol phosphate + H2O <=> L-Histidinol + Orthophosphate (R03013, EC 3.1.3.15). Catalysed by histidinol-phosphatase: hisN (BSY18_2785).
Step 9: L-Histidinol <=> L-Histidinal. L-Histidinol + NAD+ <=> L-Histidinal + NADH + H+ (R03012, EC 1.1.1.23). Catalysed by histidinol dehydrogenase: hisD (BSY18_1461).
Step 10: L-Histidinal <=> L-Histidine. L-Histidinal + H2O + NAD+ <=> L-Histidine + NADH + H+ (R01163, EC 1.1.1.23). Catalysed by histidinol dehydrogenase: hisD.

Shikimate pathway, phosphoenolpyruvate + erythrose-4P => chorismate (module M00022, complete in this genome)
Step 1: Phosphoenolpyruvate + D-Erythrose 4-phosphate <=> 2-Dehydro-3-deoxy-D-arabino-heptonate 7-phosphate. Phosphoenolpyruvate + D-Erythrose 4-phosphate + H2O <=> 2-Dehydro-3-deoxy-D-arabino-heptonate 7-phosphate + Orthophosphate (R01826, EC 2.5.1.54). Catalysed by 3-deoxy-7-phosphoheptulonate synthase: BSY18_108.
Step 2: 2-Dehydro-3-deoxy-D-arabino-heptonate 7-phosphate <=> 3-Dehydroquinate. 2-Dehydro-3-deoxy-D-arabino-heptonate 7-phosphate <=> 3-Dehydroquinate + Orthophosphate (R03083, EC 4.2.3.4). Catalysed by 3-dehydroquinate synthase: aroB (BSY18_1034).
Step 3: 3-Dehydroquinate <=> 3-Dehydroshikimate. 3-Dehydroquinate <=> 3-Dehydroshikimate + H2O (R03084, EC 4.2.1.10). Catalysed by 3-dehydroquinate dehydratase II: aroQ (BSY18_2685).
Step 4: 3-Dehydroshikimate <=> Shikimate. Shikimate + NADP+ <=> 3-Dehydroshikimate + NADPH + H+ (R02413, EC 1.1.1.25). Catalysed by shikimate dehydrogenase: aroE (BSY18_2991).
Step 5: Shikimate <=> Shikimate 3-phosphate. ATP + Shikimate <=> ADP + Shikimate 3-phosphate (R02412, EC 2.7.1.71). Catalysed by shikimate kinase: BSY18_1035.
Step 6: Shikimate 3-phosphate <=> 5-O-(1-Carboxyvinyl)-3-phosphoshikimate. Phosphoenolpyruvate + Shikimate 3-phosphate <=> Orthophosphate + 5-O-(1-Carboxyvinyl)-3-phosphoshikimate (R03460, EC 2.5.1.19). Catalysed by 3-phosphoshikimate 1-carboxyvinyltransferase: aroA (BSY18_3706).
Step 7: 5-O-(1-Carboxyvinyl)-3-phosphoshikimate <=> Chorismate. 5-O-(1-Carboxyvinyl)-3-phosphoshikimate <=> Chorismate + Orthophosphate (R01714, EC 4.2.3.5). Catalysed by chorismate synthase: aroC (BSY18_368).

Tryptophan biosynthesis, chorismate => tryptophan (module M00023, complete in this genome)
Step 1: Chorismate <=> Anthranilate. Chorismate + Ammonia <=> Anthranilate + Pyruvate + H2O (R00985, EC 4.1.3.27). Catalysed by anthranilate synthase component I: BSY18_607; anthranilate synthase component II: BSY18_606. Alternatively: Chorismate + L-Glutamine <=> Anthranilate + Pyruvate + L-Glutamate (R00986, EC 4.1.3.27). Catalysed by anthranilate synthase component I: BSY18_607; anthranilate synthase component II: BSY18_606.
Step 2: Anthranilate <=> N-(5-Phospho-D-ribosyl)anthranilate. N-(5-Phospho-D-ribosyl)anthranilate + Diphosphate <=> Anthranilate + 5-Phospho-alpha-D-ribose 1-diphosphate (R01073, EC 2.4.2.18). Catalysed by anthranilate phosphoribosyltransferase: trpD (BSY18_605).
Step 3: N-(5-Phospho-D-ribosyl)anthranilate <=> 1-(2-Carboxyphenylamino)-1-deoxy-D-ribulose 5-phosphate (R03509, EC 5.3.1.24). Catalysed by phosphoribosylanthranilate isomerase: BSY18_3311.
Step 4: 1-(2-Carboxyphenylamino)-1-deoxy-D-ribulose 5-phosphate <=> Indoleglycerol phosphate. 1-(2-Carboxyphenylamino)-1-deoxy-D-ribulose 5-phosphate <=> Indoleglycerol phosphate + CO2 + H2O (R03508, EC 4.1.1.48). Catalysed by indole-3-glycerol phosphate synthase: BSY18_604.
Step 5: Indoleglycerol phosphate <=> L-Tryptophan. L-Serine + Indoleglycerol phosphate <=> L-Tryptophan + D-Glyceraldehyde 3-phosphate + H2O (R02722, EC 4.2.1.20). Catalysed by tryptophan synthase alpha chain: trpA (BSY18_3313); tryptophan synthase beta chain: trpB (BSY18_3312).

Glyoxylate cycle (module M00012, complete in this genome)
Step 1: Acetyl-CoA + Oxaloacetate <=> Citrate. Citrate + CoA <=> Acetyl-CoA + H2O + Oxaloacetate (R00351, EC 2.3.3.1). Catalysed by citrate synthase: gltA (BSY18_1406), BSY18_3244.
Step 2: Citrate <=> cis-Aconitate. Citrate <=> cis-Aconitate + H2O (R01325, EC 4.2.1.3). Catalysed by aconitate hydratase A / 2-methylisocitrate dehydratase: acnA (BSY18_2778).
Step 3: cis-Aconitate <=> Isocitrate. Isocitrate <=> cis-Aconitate + H2O (R01900, EC 4.2.1.3). Catalysed by aconitate hydratase A / 2-methylisocitrate dehydratase: acnA.
Step 4: Isocitrate <=> Glyoxylate. Isocitrate <=> Succinate + Glyoxylate (R00479, EC 4.1.3.1). Catalysed by isocitrate/methylisocitrate lyase: BSY18_2299.
Step 5: Acetyl-CoA + Glyoxylate <=> (S)-Malate. (S)-Malate + CoA <=> Acetyl-CoA + H2O + Glyoxylate (R00472, EC 2.3.3.9). Catalysed by malate synthase: glcB (BSY18_1884).
Step 6: (S)-Malate <=> Oxaloacetate. (S)-Malate + NAD+ <=> Oxaloacetate + NADH + H+ (R00342, EC 1.1.1.37). Catalysed by malate dehydrogenase: mdh (BSY18_1626).

Threonine biosynthesis, aspartate => homoserine => threonine (module M00018, complete in this genome)
Step 1: L-Aspartate <=> 4-Phospho-L-aspartate. ATP + L-Aspartate <=> ADP + 4-Phospho-L-aspartate (R00480, EC 2.7.2.4). Catalysed by aspartate kinase: BSY18_2218.
Step 2: 4-Phospho-L-aspartate <=> L-Aspartate 4-semialdehyde. L-Aspartate 4-semialdehyde + Orthophosphate + NADP+ <=> 4-Phospho-L-aspartate + NADPH + H+ (R02291, EC 1.2.1.11). Catalysed by aspartate-semialdehyde dehydrogenase: asd (BSY18_279).
Step 3: L-Aspartate 4-semialdehyde <=> L-Homoserine. L-Homoserine + NAD+ <=> L-Aspartate 4-semialdehyde + NADH + H+ (R01773, EC 1.1.1.3). Catalysed by homoserine dehydrogenase: BSY18_515. Alternatively: L-Homoserine + NADP+ <=> L-Aspartate 4-semialdehyde + NADPH + H+ (R01775, EC 1.1.1.3). Catalysed by homoserine dehydrogenase: BSY18_515.
Step 4: L-Homoserine <=> O-Phospho-L-homoserine. ATP + L-Homoserine <=> ADP + O-Phospho-L-homoserine (R01771, EC 2.7.1.39). Catalysed by homoserine kinase type II: thrB (BSY18_2119).
Step 5: O-Phospho-L-homoserine <=> L-Threonine. O-Phospho-L-homoserine + H2O <=> L-Threonine + Orthophosphate (R01466, EC 4.2.3.1). Catalysed by threonine synthase: thrC (BSY18_531).

Lycopene biosynthesis, geranylgeranyl-PP => lycopene (module M00097, complete in this genome)
Step 1: Geranylgeranyl diphosphate <=> Prephytoene diphosphate. 2 Geranylgeranyl diphosphate <=> Diphosphate + Prephytoene diphosphate (R02065, EC 2.5.1.32). Catalysed by 15-cis-phytoene synthase: BSY18_2755, BSY18_583.
Step 2: Prephytoene diphosphate <=> 15-cis-Phytoene. Prephytoene diphosphate <=> Diphosphate + 15-cis-Phytoene (R04218, EC 2.5.1.32). Catalysed by 15-cis-phytoene synthase: BSY18_2755, BSY18_583.
Step 3: 15-cis-Phytoene <=> 15,9'-dicis-Phytofluene. Reaction R09653. No gene is listed for this step.
Step 4: 15,9'-dicis-Phytofluene <=> 9,15,9'-tricis-zeta-Carotene. Reaction R09654. No gene is listed for this step.
Step 5: 9,15,9'-tricis-zeta-Carotene <=> 9,9'-dicis-zeta-Carotene. Reaction R09655. No gene is listed for this step.
Step 6: 9,9'-dicis-zeta-Carotene <=> 7,9,9'-tricis-Neurosporene. Reaction R09656. No gene is listed for this step.
Step 7: 7,9,9'-tricis-Neurosporene <=> 7,9,7',9'-tetracis-Lycopene. Reaction R09658. No gene is listed for this step.
Step 8: 7,9,7',9'-tetracis-Lycopene <=> Lycopene. Reaction R07512. No gene is listed for this step.
Step 9: From the product of step 2: 15-cis-Phytoene <=> all-trans-Phytofluene. 15-cis-Phytoene + Acceptor <=> all-trans-Phytofluene + Reduced acceptor (R09692, EC 1.3.99.28, 1.3.99.29, 1.3.99.31). Catalysed by phytoene desaturase: crtI (BSY18_2752).
Step 10: all-trans-Phytofluene <=> all-trans-zeta-Carotene. all-trans-Phytofluene + Acceptor <=> all-trans-zeta-Carotene + Reduced acceptor (R04787, EC 1.3.99.28, 1.3.99.29, 1.3.99.31). Catalysed by phytoene desaturase: crtI.
Step 11: all-trans-zeta-Carotene <=> all-trans-Neurosporene. all-trans-zeta-Carotene + Reduced acceptor + Oxygen <=> all-trans-Neurosporene + 2 H2O + Acceptor (R04798, EC 1.3.99.26, 1.3.99.28, 1.3.99.31). Catalysed by phytoene desaturase: crtI.
Step 12: all-trans-Neurosporene <=> Lycopene. all-trans-Neurosporene + Reduced acceptor + Oxygen <=> Lycopene + Acceptor + 2 H2O (R04800, EC 1.3.99.26, 1.3.99.31). Catalysed by phytoene desaturase: crtI.

Spirilloxanthin biosynthesis, bacteria, lycopene => spirilloxanthin (module M01039, complete in this genome)
Step 1: Lycopene <=> 1-Hydroxy-1,2-dihydrolycopene. Lycopene + H2O <=> 1-Hydroxy-1,2-dihydrolycopene (R07519, EC 4.2.1.131). Catalysed by carotenoid 1,2-hydratase: BSY18_2719.
Step 2: 1-Hydroxy-1,2-dihydrolycopene <=> 3,4-Dehydrorhodopin. 1-Hydroxy-1,2-dihydrolycopene + Acceptor <=> 3,4-Dehydrorhodopin + Reduced acceptor (R07520, EC 1.3.99.27). Catalysed by 1-hydroxycarotenoid 3,4-desaturase: crtI (BSY18_2718).
Step 3: 3,4-Dehydrorhodopin <=> Anhydrorhodovibrin. 3,4-Dehydrorhodopin + S-Adenosyl-L-methionine <=> Anhydrorhodovibrin + S-Adenosyl-L-homocysteine (R07521, EC 2.1.1.210). Catalysed by demethylspheroidene O-methyltransferase: BSY18_3553.
Step 4: Anhydrorhodovibrin <=> Rhodovibrin. Anhydrorhodovibrin + H2O <=> Rhodovibrin (R07522, EC 4.2.1.131). Catalysed by carotenoid 1,2-hydratase: BSY18_2719.
Step 5: Rhodovibrin <=> Hydroxyspirilloxanthin (R07523, EC 1.3.99.27). Catalysed by 1-hydroxycarotenoid 3,4-desaturase: crtI.
Step 6: Hydroxyspirilloxanthin <=> Spirilloxanthin. Hydroxyspirilloxanthin + S-Adenosyl-L-methionine <=> Spirilloxanthin + S-Adenosyl-L-homocysteine (R07524, EC 2.1.1.210). Catalysed by demethylspheroidene O-methyltransferase: BSY18_3553.

Leucine biosynthesis, 2-oxoisovalerate => 2-oxoisocaproate (module M00432, complete in this genome)
Step 1: 3-Methyl-2-oxobutanoic acid + Acetyl-CoA <=> alpha-Isopropylmalate. alpha-Isopropylmalate + CoA <=> Acetyl-CoA + 3-Methyl-2-oxobutanoic acid + H2O (R01213, EC 2.3.3.13). Catalysed by 2-isopropylmalate synthase: leuA (BSY18_34).
Step 2: alpha-Isopropylmalate <=> (2R,3S)-3-Isopropylmalate. alpha-Isopropylmalate <=> 2-Isopropylmaleate + H2O (R03968, EC 4.2.1.33). Catalysed by 3-isopropylmalate/(R)-2-methylmalate dehydratase large subunit: leuC (BSY18_171), leuC (BSY18_2934), BSY18_3115; 3-isopropylmalate/(R)-2-methylmalate dehydratase small subunit: leuD (BSY18_174), leuD (BSY18_2933), leuD (BSY18_3116). Then: (2R,3S)-3-Isopropylmalate <=> 2-Isopropylmaleate + H2O (R04001, EC 4.2.1.33). Catalysed by 3-isopropylmalate/(R)-2-methylmalate dehydratase large subunit: leuC, BSY18_3115; 3-isopropylmalate/(R)-2-methylmalate dehydratase small subunit: leuD.
Step 3: (2R,3S)-3-Isopropylmalate => 4-Methyl-2-oxopentanoate. (2R,3S)-3-Isopropylmalate + NAD+ <=> (2S)-2-Isopropyl-3-oxosuccinate + NADH + H+ (R04426, EC 1.1.1.85). Catalysed by 3-isopropylmalate dehydrogenase: leuB (BSY18_336). Then: 4-Methyl-2-oxopentanoate + CO2 <=> (2S)-2-Isopropyl-3-oxosuccinate (R01652). Non-enzymatic.

dTDP-L-Rha biosynthesis, Glc-1P => dTDP-L-Rha (module M00793, complete in this genome)
Step 1: D-Glucose 1-phosphate <=> dTDP-glucose. dTTP + D-Glucose 1-phosphate <=> Diphosphate + dTDP-glucose (R02328, EC 2.7.7.24). Catalysed by glucose-1-phosphate thymidylyltransferase: rfbA (BSY18_3059).
Step 2: dTDP-glucose <=> dTDP-4-oxo-6-deoxy-D-glucose. dTDP-glucose <=> dTDP-4-oxo-6-deoxy-D-glucose + H2O (R06513, EC 4.2.1.46). Catalysed by dTDP-glucose 4,6-dehydratase: rfbB (BSY18_3062).
Step 3: dTDP-4-oxo-6-deoxy-D-glucose <=> dTDP-4-dehydro-beta-L-rhamnose (R06514, EC 5.1.3.13). Catalysed by dTDP-4-dehydrorhamnose 3,5-epimerase: rfbC (BSY18_3060).
Step 4: dTDP-4-dehydro-beta-L-rhamnose <=> dTDP-L-rhamnose. dTDP-L-rhamnose + NADP+ <=> dTDP-4-dehydro-beta-L-rhamnose + NADPH + H+ (R02777, EC 1.1.1.133). Catalysed by dTDP-4-dehydrorhamnose reductase: rfbD (BSY18_3061).

Zeaxanthin biosynthesis, lycopene => beta-carotene => zeaxanthin (module M01045, complete in this genome)
Step 1: Lycopene <=> gamma-Carotene (R05341, EC 5.5.1.19). Catalysed by lycopene beta-cyclase: crtY (BSY18_2317).
Step 2: gamma-Carotene <=> beta-Carotene (R03824, EC 5.5.1.19). Catalysed by lycopene beta-cyclase: crtY.
Step 3: beta-Carotene <=> beta-Cryptoxanthin. beta-Carotene + 2 Reduced ferredoxin + H+ + Oxygen <=> beta-Cryptoxanthin + 2 Oxidized ferredoxin + H2O (R07558, EC 1.14.15.24). Catalysed by beta-carotene 3-hydroxylase: BSY18_170.
Step 4: beta-Cryptoxanthin <=> Zeaxanthin. beta-Cryptoxanthin + 2 Reduced ferredoxin + H+ + Oxygen <=> Zeaxanthin + 2 Oxidized ferredoxin + H2O (R07559, EC 1.14.15.24). Catalysed by beta-carotene 3-hydroxylase: BSY18_170.

Phenylalanine biosynthesis, chorismate => phenylpyruvate => phenylalanine (module M00024, complete in this genome)
Step 1: Chorismate <=> Prephenate (R01715, EC 5.4.99.5). Catalysed by chorismate mutase: BSY18_1935.
Step 2: Prephenate <=> Phenylpyruvate. Prephenate <=> Phenylpyruvate + H2O + CO2 (R01373, EC 4.2.1.51). Catalysed by prephenate dehydratase: BSY18_1142.
Step 3: Phenylpyruvate <=> L-Phenylalanine. L-Phenylalanine + 2-Oxoglutarate <=> Phenylpyruvate + L-Glutamate (R00694, EC 2.6.1.1, 2.6.1.57, 2.6.1.9). Catalysed by aspartate aminotransferase: BSY18_667; histidinol-phosphate aminotransferase: hisC; aromatic-amino-acid transaminase: BSY18_2373.

Tyrosine biosynthesis, chorismate => arogenate => tyrosine (module M00040, complete in this genome)
Step 1: Chorismate <=> Prephenate. Reaction R01715 (BSY18_1935), as in step 1 of module M00024.
Step 2: Prephenate <=> L-Arogenate. Oxaloacetate + L-Arogenate <=> L-Aspartate + Prephenate (R01731, EC 2.6.1.57). Catalysed by aromatic-amino-acid transaminase: BSY18_2373.
Step 3: L-Arogenate <=> L-Tyrosine. L-Arogenate + NAD+ <=> L-Tyrosine + CO2 + NADH + H+ (R00732, EC 1.3.1.43). Catalysed by cyclohexadieny/prephenate dehydrogenase: BSY18_3219.

Cysteine biosynthesis, serine => cysteine (module M00021, complete in this genome)
Step 1: L-Serine <=> O-Acetyl-L-serine. L-Serine + Acetyl-CoA <=> O-Acetyl-L-serine + CoA (R00586, EC 2.3.1.30). Catalysed by serine O-acetyltransferase: BSY18_703.
Step 2: O-Acetyl-L-serine + Hydrogen sulfide <=> L-Cysteine. O-Acetyl-L-serine + Hydrogen sulfide <=> L-Cysteine + Acetate (R00897, EC 2.5.1.47). Catalysed by cysteine synthase: BSY18_2160, cysK (BSY18_217), BSY18_2254.

Riboflavin biosynthesis, plants and bacteria, GTP => riboflavin/FMN/FAD (module M00125, partly present)
Step 1: GTP <=> 2,5-Diamino-6-(5-phospho-D-ribosylamino)pyrimidin-4(3H)-one. GTP + 4 H2O <=> Formate + 2,5-Diamino-6-(5-phospho-D-ribosylamino)pyrimidin-4(3H)-one + 2 Orthophosphate (R00425, EC 3.5.4.25). Catalysed by GTP cyclohydrolase II: ribA (BSY18_3172); 3,4-dihydroxy 2-butanone 4-phosphate synthase / GTP cyclohydrolase II: ribB (BSY18_3210).
Step 2: 2,5-Diamino-6-(5-phospho-D-ribosylamino)pyrimidin-4(3H)-one <=> 5-Amino-6-(5'-phosphoribosylamino)uracil. 2,5-Diamino-6-(5-phospho-D-ribosylamino)pyrimidin-4(3H)-one + H2O <=> 5-Amino-6-(5'-phosphoribosylamino)uracil + Ammonia (R03459, EC 3.5.4.26). Catalysed by diaminohydroxyphosphoribosylaminopyrimidine deaminase / 5-amino-6-(5-phosphoribosylamino)uracil reductase: ribD (BSY18_3212).
Step 3: 5-Amino-6-(5'-phosphoribosylamino)uracil <=> 5-Amino-6-(5'-phospho-D-ribitylamino)uracil. 5-Amino-6-(5'-phospho-D-ribitylamino)uracil + NADP+ <=> 5-Amino-6-(5'-phosphoribosylamino)uracil + NADPH + H+ (R03458, EC 1.1.1.193). Catalysed by diaminohydroxyphosphoribosylaminopyrimidine deaminase / 5-amino-6-(5-phosphoribosylamino)uracil reductase: ribD.
Step 4: 5-Amino-6-(5'-phospho-D-ribitylamino)uracil <=> 5-Amino-6-(1-D-ribitylamino)uracil. Reaction R07280. No gene is listed for this step.
Step 5: New starting compound: D-Ribulose 5-phosphate <=> L-3,4-Dihydroxybutan-2-one 4-phosphate. D-Ribulose 5-phosphate <=> L-3,4-Dihydroxybutan-2-one 4-phosphate + Formate (R07281, EC 4.1.99.12). Catalysed by 3,4-dihydroxy 2-butanone 4-phosphate synthase: BSY18_3698; 3,4-dihydroxy 2-butanone 4-phosphate synthase / GTP cyclohydrolase II: ribB.
Step 6: 5-Amino-6-(1-D-ribitylamino)uracil + L-3,4-Dihydroxybutan-2-one 4-phosphate <=> 6,7-Dimethyl-8-(D-ribityl)lumazine. 5-Amino-6-(1-D-ribitylamino)uracil + L-3,4-Dihydroxybutan-2-one 4-phosphate <=> 6,7-Dimethyl-8-(D-ribityl)lumazine + 2 H2O + Orthophosphate (R04457, EC 2.5.1.78). Catalysed by 6,7-dimethyl-8-ribityllumazine synthase: ribH (BSY18_3226).
Step 7: 6,7-Dimethyl-8-(D-ribityl)lumazine <=> Riboflavin. 2 6,7-Dimethyl-8-(D-ribityl)lumazine <=> Riboflavin + 5-Amino-6-(1-D-ribitylamino)uracil (R00066, EC 2.5.1.9). Catalysed by riboflavin synthase: ribE (BSY18_3211).
Step 8: Riboflavin <=> FMN. ATP + Riboflavin <=> ADP + FMN (R00549, EC 2.7.1.26). Catalysed by riboflavin kinase / FMN adenylyltransferase: ribF (BSY18_1393).
Step 9: FMN <=> FAD. ATP + FMN <=> Diphosphate + FAD (R00161, EC 2.7.7.2). Catalysed by riboflavin kinase / FMN adenylyltransferase: ribF.

Heme biosynthesis, plants and bacteria, glutamate => heme (module M00121, partly present)
Step 1: L-Glutamate <=> L-Glutamyl-tRNA(Glu). tRNA(Glu) + L-Glutamate + ATP <=> L-Glutamyl-tRNA(Glu) + Diphosphate + AMP (R05578, EC 6.1.1.17). Catalysed by glutamyl-tRNA synthetase: gltX (BSY18_1405), gltX (BSY18_2780).
Step 2: L-Glutamyl-tRNA(Glu) <=> (S)-4-Amino-5-oxopentanoate. Reaction R04109. No gene is listed for this step.
Step 3: (S)-4-Amino-5-oxopentanoate <=> 5-Aminolevulinate. Reaction R02272. No gene is listed for this step.
Step 4: 5-Aminolevulinate <=> Porphobilinogen. 2 5-Aminolevulinate <=> Porphobilinogen + 2 H2O (R00036, EC 4.2.1.24). Catalysed by porphobilinogen synthase: BSY18_1645.
Step 5: Porphobilinogen <=> Hydroxymethylbilane. 4 Porphobilinogen + H2O <=> Hydroxymethylbilane + 4 Ammonia (R00084, EC 2.5.1.61). Catalysed by hydroxymethylbilane synthase: hemC (BSY18_3036).
Step 6: Hydroxymethylbilane <=> Uroporphyrinogen III. Hydroxymethylbilane <=> Uroporphyrinogen III + H2O (R03165, EC 4.2.1.75). Catalysed by uroporphyrinogen-III synthase: BSY18_3037.
Step 7: Uroporphyrinogen III <=> Coproporphyrinogen III. Uroporphyrinogen III <=> Coproporphyrinogen III + 4 CO2 (R03197, EC 4.1.1.37). Catalysed by uroporphyrinogen decarboxylase: hemE (BSY18_2988).
Step 8: Coproporphyrinogen III <=> Protoporphyrinogen IX. Coproporphyrinogen III + Oxygen <=> Protoporphyrinogen IX + 2 CO2 + 2 H2O (R03220, EC 1.3.3.3). Catalysed by coproporphyrinogen III oxidase: BSY18_2801. Alternatively: Coproporphyrinogen III + 2 S-Adenosyl-L-methionine <=> Protoporphyrinogen IX + 2 CO2 + 2 L-Methionine + 2 5'-Deoxyadenosine (R06895, EC 1.3.98.3). Catalysed by oxygen-independent coproporphyrinogen III oxidase: hemN (BSY18_2242).
Step 9: Protoporphyrinogen IX => Protoporphyrin. Protoporphyrinogen IX + 3 Acceptor <=> Protoporphyrin + 3 Reduced acceptor (R12605, EC 1.3.99.-). Catalysed by protoporphyrinogen IX oxidase: BSY18_2531, BSY18_2987.
Step 10: Protoporphyrin <=> Heme. Protoporphyrin + Fe2+ <=> Heme + 2 H+ (R00310, EC 4.98.1.1). Catalysed by protoporphyrin/coproporphyrin ferrochelatase: hemH (BSY18_3028).

C5 isoprenoid biosynthesis, non-mevalonate pathway (module M00096, partly present)
Step 1: D-Glyceraldehyde 3-phosphate + Pyruvate <=> 1-Deoxy-D-xylulose 5-phosphate. Pyruvate + D-Glyceraldehyde 3-phosphate <=> 1-Deoxy-D-xylulose 5-phosphate + CO2 (R05636, EC 2.2.1.7). Catalysed by 1-deoxy-D-xylulose-5-phosphate synthase: dxs (BSY18_1397).
Step 2: 1-Deoxy-D-xylulose 5-phosphate <=> 2-C-Methyl-D-erythritol 4-phosphate. 2-C-Methyl-D-erythritol 4-phosphate + NADP+ <=> 1-Deoxy-D-xylulose 5-phosphate + NADPH + H+ (R05688, EC 1.1.1.267). Catalysed by 1-deoxy-D-xylulose-5-phosphate reductoisomerase: dxr (BSY18_1425).
Step 3: 2-C-Methyl-D-erythritol 4-phosphate <=> 4-(Cytidine 5'-diphospho)-2-C-methyl-D-erythritol. 2-C-Methyl-D-erythritol 4-phosphate + CTP <=> 4-(Cytidine 5'-diphospho)-2-C-methyl-D-erythritol + Diphosphate (R05633, EC 2.7.7.60). Catalysed by 2-C-methyl-D-erythritol 4-phosphate cytidylyltransferase / 2-C-methyl-D-erythritol 2,4-cyclodiphosphate synthase: ispD (BSY18_1078).
Step 4: 4-(Cytidine 5'-diphospho)-2-C-methyl-D-erythritol <=> 2-Phospho-4-(cytidine 5'-diphospho)-2-C-methyl-D-erythritol. 4-(Cytidine 5'-diphospho)-2-C-methyl-D-erythritol + ATP <=> 2-Phospho-4-(cytidine 5'-diphospho)-2-C-methyl-D-erythritol + ADP (R05634, EC 2.7.1.148). Catalysed by 4-diphosphocytidyl-2-C-methyl-D-erythritol kinase: ispE (BSY18_973).
Step 5: 2-Phospho-4-(cytidine 5'-diphospho)-2-C-methyl-D-erythritol <=> 2-C-Methyl-D-erythritol 2,4-cyclodiphosphate. 2-Phospho-4-(cytidine 5'-diphospho)-2-C-methyl-D-erythritol <=> 2-C-Methyl-D-erythritol 2,4-cyclodiphosphate + CMP (R05637, EC 4.6.1.12). Catalysed by 2-C-methyl-D-erythritol 4-phosphate cytidylyltransferase / 2-C-methyl-D-erythritol 2,4-cyclodiphosphate synthase: ispD.
Step 6: 2-C-Methyl-D-erythritol 2,4-cyclodiphosphate <=> 1-Hydroxy-2-methyl-2-butenyl 4-diphosphate. 2-C-Methyl-D-erythritol 2,4-cyclodiphosphate + 2 Reduced ferredoxin <=> 1-Hydroxy-2-methyl-2-butenyl 4-diphosphate + H2O + 2 Oxidized ferredoxin (R08689, EC 1.17.7.1). Catalysed by (E)-4-hydroxy-3-methylbut-2-enyl-diphosphate synthase: ispG (BSY18_3731). Alternatively: 1-Hydroxy-2-methyl-2-butenyl 4-diphosphate + H2O + Oxidized flavodoxin <=> 2-C-Methyl-D-erythritol 2,4-cyclodiphosphate + Reduced flavodoxin (R10859, EC 1.17.7.3). Catalysed by (E)-4-hydroxy-3-methylbut-2-enyl-diphosphate synthase: ispG.
Step 7: 1-Hydroxy-2-methyl-2-butenyl 4-diphosphate <=> Isopentenyl diphosphate. 1-Hydroxy-2-methyl-2-butenyl 4-diphosphate + 2 Reduced ferredoxin + 2 H+ <=> Isopentenyl diphosphate + 2 Oxidized ferredoxin + H2O (R05884, EC 1.17.7.4). Catalysed by 4-hydroxy-3-methylbut-2-en-1-yl diphosphate reductase: ispH (BSY18_2118).
Step 8: Isopentenyl diphosphate <=> Dimethylallyl diphosphate. Reaction R01123. No gene is listed for this step.

Lysine biosynthesis, DAP aminotransferase pathway, aspartate => lysine (module M00527, partly present)
Step 1: L-Aspartate <=> 4-Phospho-L-aspartate. Reaction R00480 (BSY18_2218), as in step 1 of module M00018.
Step 2: 4-Phospho-L-aspartate <=> L-Aspartate 4-semialdehyde. Reaction R02291 (asd), as in step 2 of module M00018.
Step 3: L-Aspartate 4-semialdehyde <=> (2S,4S)-4-Hydroxy-2,3,4,5-tetrahydrodipicolinate. L-Aspartate 4-semialdehyde + Pyruvate <=> (2S,4S)-4-Hydroxy-2,3,4,5-tetrahydrodipicolinate + H2O (R10147, EC 4.3.3.7). Catalysed by 4-hydroxy-tetrahydrodipicolinate synthase: dapA (BSY18_1437).
Step 4: (2S,4S)-4-Hydroxy-2,3,4,5-tetrahydrodipicolinate <=> 2,3,4,5-Tetrahydrodipicolinate. 2,3,4,5-Tetrahydrodipicolinate + NAD+ + H2O <=> (2S,4S)-4-Hydroxy-2,3,4,5-tetrahydrodipicolinate + NADH + H+ (R04198, EC 1.17.1.8). Catalysed by 4-hydroxy-tetrahydrodipicolinate reductase: dapB (BSY18_3267). Alternatively: 2,3,4,5-Tetrahydrodipicolinate + NADP+ + H2O <=> (2S,4S)-4-Hydroxy-2,3,4,5-tetrahydrodipicolinate + NADPH + H+ (R04199, EC 1.17.1.8). Catalysed by 4-hydroxy-tetrahydrodipicolinate reductase: dapB.
Step 5: 2,3,4,5-Tetrahydrodipicolinate <=> LL-2,6-Diaminoheptanedioate. Reaction R07613. No gene is listed for this step.
Step 6: LL-2,6-Diaminoheptanedioate <=> meso-2,6-Diaminoheptanedioate (R02735, EC 5.1.1.7). Catalysed by diaminopimelate epimerase: dapF (BSY18_270).
Step 7: meso-2,6-Diaminoheptanedioate <=> L-Lysine. meso-2,6-Diaminoheptanedioate <=> L-Lysine + CO2 (R00451, EC 4.1.1.20). Catalysed by diaminopimelate decarboxylase: lysA (BSY18_1151), BSY18_2084.

Ubiquinone biosynthesis, prokaryotes, chorismate (+ polyprenyl-PP) => ubiquinol (module M00117, partly present)
Step 1: Chorismate <=> 4-Hydroxybenzoate. Reaction R01302. No gene is listed for this step.
Step 2: 4-Hydroxybenzoate + all-trans-Polyprenyl diphosphate <=> 4-Hydroxy-3-polyprenylbenzoate. all-trans-Polyprenyl diphosphate + 4-Hydroxybenzoate <=> 4-Hydroxy-3-polyprenylbenzoate + Diphosphate (R05000, EC 2.5.1.39). Catalysed by 4-hydroxybenzoate polyprenyltransferase: ubiA (BSY18_2362).
Step 3: 4-Hydroxy-3-polyprenylbenzoate <=> 2-Polyprenylphenol. Reaction R04985. No gene is listed for this step.
Step 4: 2-Polyprenylphenol <=> 2-Polyprenyl-6-hydroxyphenol. Reaction R08768. No gene is listed for this step.
Step 5: 2-Polyprenyl-6-hydroxyphenol <=> 2-Polyprenyl-6-methoxyphenol. 2-Polyprenyl-6-hydroxyphenol + S-Adenosyl-L-methionine <=> 2-Polyprenyl-6-methoxyphenol + S-Adenosyl-L-homocysteine (R08769, EC 2.1.1.222). Catalysed by 2-polyprenyl-6-hydroxyphenyl methylase / 3-demethylubiquinone-9 3-methyltransferase: ubiG (BSY18_2219).
Step 6: 2-Polyprenyl-6-methoxyphenol <=> 2-Methoxy-6-all-trans-polyprenyl-1,4-benzoquinol. 2-Polyprenyl-6-methoxyphenol + Oxygen <=> 2-Methoxy-6-all-trans-polyprenyl-1,4-benzoquinol + H2O (R12658, EC 1.14.13.-). Catalysed by 2-octaprenyl-6-methoxyphenol hydroxylase: BSY18_3363.
Step 7: 2-Methoxy-6-all-trans-polyprenyl-1,4-benzoquinol <=> 5-Methoxy-2-methyl-3-(all-trans-polyprenyl)benzene-1,4-diol. S-Adenosyl-L-methionine + 2-Methoxy-6-all-trans-polyprenyl-1,4-benzoquinol <=> S-Adenosyl-L-homocysteine + 5-Methoxy-2-methyl-3-(all-trans-polyprenyl)benzene-1,4-diol (R09737, EC 2.1.1.201). Catalysed by demethylmenaquinone methyltransferase / 2-methoxy-6-polyprenyl-1,4-benzoquinol methylase: BSY18_3274.
Step 8: 5-Methoxy-2-methyl-3-(all-trans-polyprenyl)benzene-1,4-diol <=> 3-Demethylubiquinol. 5-Methoxy-2-methyl-3-(all-trans-polyprenyl)benzene-1,4-diol + Reduced acceptor + Oxygen <=> 3-Demethylubiquinol + Acceptor + H2O (R12067, EC 1.14.99.60). Catalysed by 3-demethoxyubiquinol 3-hydroxylase: BSY18_403.
Step 9: 3-Demethylubiquinol <=> Ubiquinol. S-Adenosyl-L-methionine + 3-Demethylubiquinol <=> S-Adenosyl-L-homocysteine + Ubiquinol (R12657, EC 2.1.1.64). Catalysed by 2-polyprenyl-6-hydroxyphenyl methylase / 3-demethylubiquinone-9 3-methyltransferase: ubiG.
